# Cardiolipin Biosynthesis CL(13:0/a-17:0/19:0/a-21:0) (PW272967)

Organism: Mus musculus
Category: Metabolic
Propagated by homology from PW198476

## Description
Cardiolipin (CL) is an important component of the inner mitochondrial membrane where it constitutes about 20% of the total lipid composition. It is essential for the optimal function of numerous enzymes that are involved in mitochondrial energy metabolism (Wikipedia). Cardiolipin biosynthesis occurs mainly in the mitochondria, but there also exists an alternative synthesis route for CDP-diacylglycerol that takes place in the endoplasmic reticulum. This second route may supplement this pathway. All membrane-localized enzymes are coloured dark green in the image. First, dihydroxyacetone phosphate (or glycerone phosphate) from glycolysis is used by the cytosolic enzyme glycerol-3-phosphate dehydrogenase [NAD(+)] to synthesize sn-glycerol 3-phosphate. Second, the mitochondrial outer membrane enzyme glycerol-3-phosphate acyltransferase esterifies an acyl-group to the sn-1 position of sn-glycerol 3-phosphate to form 1-acyl-sn-glycerol 3-phosphate (lysophosphatidic acid or LPA). Third, the enzyme 1-acyl-sn-glycerol-3-phosphate acyltransferase converts LPA into phosphatidic acid (PA or 1,2-diacyl-sn-glycerol 3-phosphate) by esterifying an acyl-group to the sn-2 position of the glycerol backbone. PA is then transferred to the inner mitochondrial membrane to continue cardiolipin synthesis. Fourth, magnesium-dependent phosphatidate cytidylyltransferase catalyzes the conversion of PA into CDP-diacylglycerol. Fifth, CDP-diacylglycerol--glycerol-3-phosphate 3-phosphatidyltransferase synthesizes phosphatidylglycerophosphate (PGP). Sixth, phosphatidylglycerophosphatase and protein-tyrosine phosphatase dephosphorylates PGP to form phosphatidylglycerol (PG). Last, cardiolipin synthase catalyzes the synthesis of cardiolipin by transferring a phosphatidyl group from a second CDP-diacylglycerol to PG. It requires a divalent metal cation cofactor.